Lysine metabolism in Exiguobacterium aurantiacum DSM 6208
Subsystem of AGORA 1.03 Exiguobacterium aurantiacum DSM 6208, a genome-scale metabolic model of Exiguobacterium aurantiacum DSM 6208. It holds 6 reactions and 6 genes.

- N2-Acetyl-L-aminoadipyl-delta-phosphate + Nicotinamide adenine dinucleotide phosphate - reduced → N2-Acetyl-L-aminoadipate semialdehyde + Nicotinamide adenine dinucleotide phosphate + hydrogenphosphate in the cytosol. Lysine biosynthesis AAA pathway 2/AcetylCoA to Lysine, encoded by g.241173.CDS.2507.
- Water + N6-Acetyl-LL-2,6-diaminoheptanedioate ⇌ LL-2,6-Diaminoheptanedioate + acetate in the cytosol. N-acetyl-L,L-diaminopimelate deacetylase (EC 3.5.1.47), encoded by g.241173.CDS.2612.
- LL-2,6-Diaminoheptanedioate ⇌ meso-2,6-Diaminoheptanedioate in the cytosol. diaminopimelate epimerase (EC 5.1.1.7), encoded by g.241173.CDS.2643.
- meso-2,6-Diaminoheptanedioate + proton → carbon dioxide + L-lysinium(1+) in the cytosol. diaminopimelate decarboxylase (EC 4.1.1.20), encoded by g.241173.CDS.2242.
- proton + L-lysinium(1+) → 1,5-Diaminopentane + carbon dioxide in the cytosol. lysine decarboxylase (EC 4.1.1.18), encoded by g.241173.CDS.702 or g.241173.CDS.2767.
- L-2-Amino-6-oxopimelate → Water + proton + 2,3,4,5-Tetrahydrodipicolinate in the cytosol. L-2-Amino-6-oxopimelate conversion to 2,3,4,5-Tetrahydrodipicolinate (spontaneous), encoded by unknown gene.